Lactobacillus rhamnosus strain Lrh21 (Tjmoutinho/Lactobacillus): Folate biosynthesis
Organism: Lacticaseibacillus rhamnosus
4 reactions and 2 genes.
The model file names no subsystems; reactions are grouped by the subsystem or pathway that their identifiers have in BiGG, VMH, KEGG or MetaCyc, so a group may be only a fragment of its pathway.

1. 5,6,7,8-tetrahydrobiopterin:NAD+ oxidoreductase, EC 1.5.1.34, 1.6.99.7
   NADH + H+ + Dihydrobiopterin ⇌ NAD + Tetrahydrobiopterin  (cytosol)
   Genes: 47715_._161_._peg_._1090

2. 5,6,7,8-tetrahydrobiopterin:NADP+ oxidoreductase, EC 1.5.1.34
   NADPH + H+ + Dihydrobiopterin ⇌ NADP + Tetrahydrobiopterin  (cytosol)
   Genes: 47715_._161_._peg_._1090

3. 7,8-dihydropteroate:L-glutamate ligase (ADP-forming), EC 6.3.2.12, 6.3.2.17
   ATP + L-Glutamate + Dihydropteroate → ADP + Phosphate + H+ + Dihydrofolate  (cytosol)
   Genes: 47715_._161_._peg_._2332 and 47715_._161_._peg_._2332

4. Tetrahydrofolate:L-glutamate gamma-ligase (ADP-forming), EC 6.3.2.17
   ATP + L-Glutamate + Tetrahydrofolate → ADP + Phosphate + H+ + THF-L-glutamate  (cytosol)
   Genes: 47715_._161_._peg_._2332 and 47715_._161_._peg_._2332

Genes: 47715_._161_._peg_._1090, 47715_._161_._peg_._2332